One subsystem of model_Formicicum_BIT2 (pg42876/Formicicum_project), a genome-scale metabolic model of an organism or community that the file does not name: 20 reactions and 4 genes.
The model file names no subsystems; reactions are grouped by the subsystem or pathway that their identifiers have in BiGG, VMH, KEGG or MetaCyc, so a group may be only a fragment of its pathway.

- H+ + 3-Ocopentanoyl-CoA + NADH <-> NAD+ + 3-Hydroxypentoyl-CoA in the cytosol. h_c + nadh_c + 3optcoa_c ⇌ nad_c + 3hptcoa_c, encoded by EKF86263.
- H+ + Malonyl-[acyl-carrier protein] + Acetyl-CoA -> CoA + CO2 + Acetoacetyl-ACP in the cytosol. accoa_c + h_c + malACP_c → actACP_c + co2_c + coa_c (EC 2.3.1.180), encoded by EKF84813.
- 19 H+ + 13 NADPH + 6 Malonyl-[acyl-carrier protein] + Acetoacetyl-ACP -> 13 NADP+ + 7 H2O + Cis-hexadec-9-enoyl-[acyl-carrier protein] (n-C16:1) + 6 CO2 + 6 Acyl carrier protein in the cytosol. actACP_c + 19.0 h_c + 6.0 malACP_c + 13.0 nadph_c → 6.0 ACP_c + 6.0 co2_c + 7.0 h2o_c + hdeACP_c + 13.0 nadp_c, no gene assigned.
- Acetyl-CoA + Acyl carrier protein <-> CoA + Acetyl-ACP in the cytosol. ACP_c + accoa_c ⇌ acACP_c + coa_c (EC 2.3.1.180, 2.3.1.179, 2.3.1.86, 2.3.1.85, 2.3.1.41, 2.3.1.38), encoded by EKF84813.
- 17 H+ + 12 NADPH + 5 Malonyl-[acyl-carrier protein] + Acetoacetyl-ACP -> Myristoyl-ACP (n-C14:0ACP) + 12 NADP+ + 6 H2O + 5 CO2 + 5 Acyl carrier protein in the cytosol. actACP_c + 17.0 h_c + 5.0 malACP_c + 12.0 nadph_c → 5.0 ACP_c + 5.0 co2_c + 6.0 h2o_c + myrsACP_c + 12.0 nadp_c, no gene assigned.
- 20 H+ + 14 NADPH + 6 Malonyl-[acyl-carrier protein] + Acetoacetyl-ACP -> 14 NADP+ + 7 H2O + 6 CO2 + Palmitoyl-ACP (n-C16:0ACP) + 6 Acyl carrier protein in the cytosol. actACP_c + 20.0 h_c + 6.0 malACP_c + 14.0 nadph_c → 6.0 ACP_c + 6.0 co2_c + 7.0 h2o_c + 14.0 nadp_c + palmACP_c, no gene assigned.
- 22 H+ + 15 NADPH + 7 Malonyl-[acyl-carrier protein] + Acetoacetyl-ACP -> 15 NADP+ + Cis-octadec-11-enoyl-[acyl-carrier protein] (n-C18:1) + 8 H2O + 7 CO2 + 7 Acyl carrier protein in the cytosol. actACP_c + 22.0 h_c + 7.0 malACP_c + 15.0 nadph_c → 7.0 ACP_c + 7.0 co2_c + 8.0 h2o_c + 15.0 nadp_c + octeACP_c, no gene assigned.
- 14 H+ + 10 NADPH + 4 Malonyl-[acyl-carrier protein] + Acetoacetyl-ACP -> 10 NADP+ + 5 H2O + 4 CO2 + Dodecanoyl-ACP (n-C12:0ACP) + 4 Acyl carrier protein in the cytosol. actACP_c + 14.0 h_c + 4.0 malACP_c + 10.0 nadph_c → 4.0 ACP_c + 4.0 co2_c + ddcaACP_c + 5.0 h2o_c + 10.0 nadp_c, no gene assigned.
- 2 H+ + NADPH + Malonyl-[acyl-carrier protein] + Dodecanoyl-ACP (n-C12:0ACP) -> NADP+ + (R)-3-Hydroxytetradecanoyl-[acyl-carrier protein] + CO2 + Acyl carrier protein in the cytosol. ddcaACP_c + 2.0 h_c + malACP_c + nadph_c → 3hmrsACP_c + ACP_c + co2_c + nadp_c, encoded by EKF86263.
- 16 H+ + 11 NADPH + 5 Malonyl-[acyl-carrier protein] + Acetoacetyl-ACP -> 11 NADP+ + 6 H2O + 5 CO2 + 5 Acyl carrier protein + Cis-tetradec-7-enoyl-[acyl-carrier protein] (n-C14:1) in the cytosol. actACP_c + 16.0 h_c + 5.0 malACP_c + 11.0 nadph_c → 5.0 ACP_c + 5.0 co2_c + 6.0 h2o_c + 11.0 nadp_c + tdeACP_c, no gene assigned.
- ATP + Acetyl-CoA + Bicarbonate -> H+ + Malonyl CoA + Phosphate + ADP in the cytosol. accoa_c + atp_c + hco3_c → adp_c + h_c + malcoa_c + pi_c (EC 6.4.1.2), encoded by EKF85958.
- NAD+ + (S)-3-Hydroxyhexadecanoyl-CoA -> H+ + NADH + 3-Oxohexadecanoyl-CoA in the cytosol. 3hhdcoa_c + nad_c → 3ohdcoa_c + h_c + nadh_c (EC 1.1.1.211, 1.1.1.35), encoded by EKF86263.
- NAD+ + (S)-3-Hydroxytetradecanoyl-CoA -> H+ + 3-Oxotetradecanoyl-CoA + NADH in the cytosol. 3htdcoa_c + nad_c → 3otdcoa_c + h_c + nadh_c (EC 1.1.1.211, 1.1.1.35), encoded by EKF86263.
- (S)-3-Hydroxyoctanoyl-CoA + NAD+ -> H+ + 3-Oxooctanoyl-CoA + NADH in the cytosol. 3hocoa_c + nad_c → 3oocoa_c + h_c + nadh_c (EC 1.1.1.211, 1.1.1.35), encoded by EKF86263.
- NAD+ + (S)-3-Hydroxyhexanoyl-CoA -> H+ + 3-Oxohexanoyl-CoA + NADH in the cytosol. 3hhcoa_c + nad_c → 3ohcoa_c + h_c + nadh_c (EC 1.1.1.211, 1.1.1.35), encoded by EKF86263.
- (S)-3-Hydroxydodecanoyl-CoA + NAD+ -> 3-Oxododecanoyl-CoA + H+ + NADH in the cytosol. 3hddcoa_c + nad_c → 3oddcoa_c + h_c + nadh_c (EC 1.1.1.211, 1.1.1.35), encoded by EKF86263.
- NAD+ + (S)-3-Hydroxydecanoyl-CoA -> H+ + 3-Oxodecanoyl-CoA + NADH in the cytosol. 3hdcoa_c + nad_c → 3odcoa_c + h_c + nadh_c (EC 1.1.1.211, 1.1.1.35), encoded by EKF86263.
- 2 Acetyl-CoA <-> CoA + Acetoacetyl-CoA in the cytosol. 2.0 accoa_c ⇌ aacoa_c + coa_c (EC 2.3.1.9), encoded by EKF84814.
- H+ + NADH + Acetoacetyl-CoA <-> NAD+ + (S)-3-Hydroxybutanoyl-CoA in the cytosol. aacoa_c + h_c + nadh_c ⇌ 3hbcoa_c + nad_c (EC 1.1.1.35), encoded by EKF86263.
- NAD+ + (S)-3-Hydroxybutanoyl-CoA -> H+ + NADH + Acetoacetyl-CoA in the cytosol. 3hbcoa_c + nad_c → aacoa_c + h_c + nadh_c (EC 1.1.1.35), encoded by EKF86263.

Subsystem: Membrane Lipid Metabolism